Lysine biosynthesis in Limosilactobacillus reuteri
Subsystem of Lactobacillus reuteri strain 609i (Tjmoutinho/Lactobacillus), a genome-scale metabolic model of Limosilactobacillus reuteri. It holds 7 reactions and 4 genes.
The model file names no subsystems; reactions are grouped by the subsystem or pathway that their identifiers have in BiGG, VMH, KEGG or MetaCyc, so a group may be only a fragment of its pathway.

- H2O + N-acetyl-LL-2,6-diaminopimelate <=> Acetate + LL-2,6-Diaminopimelate in the cytosol. N6-Acetyl-LL-2,6-diaminoheptanedioate amidohydrolase (EC 3.5.1.47), encoded by 1598_._316_._peg_._1466.
- LL-2,6-Diaminopimelate <=> meso-2,6-Diaminopimelate in the cytosol. LL-2,6-Diaminoheptanedioate 2-epimerase (EC 5.1.1.7), encoded by 1598_._316_._peg_._1470.
- H+ + meso-2,6-Diaminopimelate <=> CO2 + L-Lysine in the cytosol. meso-2,6-diaminoheptanedioate carboxy-lyase (L-lysine-forming) (EC 4.1.1.20), encoded by 1598_._316_._peg_._1468.
- ATP + meso-2,6-Diaminopimelate + UDP-N-acetylmuramoyl-L-alanyl-D-glutamate => ADP + Phosphate + H+ + UDP-N-acetylmuramoyl-L-alanyl-D-gamma-glutamyl-meso-2-6-diaminopimelate in the cytosol. UDP-N-acetylmuramoyl-L-alanyl-D-glutamate:(L)-meso-2,6-diaminoheptanedioate gamma-ligase (ADP-forming) (EC 6.3.2.13), no gene assigned.
- ATP + Ala-Ala + UDP-N-acetylmuramoyl-L-alanyl-D-gamma-glutamyl-meso-2-6-diaminopimelate => ADP + Phosphate + H+ + UDP-N-acetylmuramoyl-L-alanyl-D-glutamyl-6-carboxy-L-lysyl-D-alanyl- D-alanine in the cytosol. UDP-N-acetylmuramoyl-L-alanyl-D-glutamyl-meso-2,6-diaminoheptanedioate:D-alanyl-D-alanine ligase(ADP-forming) (EC 6.3.2.10, 6.3.2.15), no gene assigned.
- L-2-Amino-6-oxopimelate => H2O + H+ + tetrahydrodipicolinate in the cytosol. rxn03012 (EC 3.5.99.-), no gene assigned.
- H2O + Acetyl-CoA + tetrahydrodipicolinate <=> CoA + L-2-Acetamido-6-oxopimelate in the cytosol. Acetyl-CoA:L-2,3,4,5-tetrahydrodipicolinate N2-acetyltransferase (EC 2.3.1.89), encoded by 1598_._316_._peg_._1467.

Genes: 1598_._316_._peg_._1467, 1598_._316_._peg_._1470, 1598_._316_._peg_._1466, 1598_._316_._peg_._1468